Organism: Bos taurus
Category: Metabolite Pathway / Metabolic
Propagated by homology from SMP0036115

## Summary
A triglyceride (TG, triacylglycerol, TAG, or triacylglyceride) is an ester derived from glycerol and three fatty acids. Triglycerides are the main constituents of body fat in humans and other animals, as well as vegetable fat. They are also present in the blood to enable the bidirectional transference of adipose fat and blood glucose from the liver, and are a major component of human skin oils (Wikipedia). De novo biosynthesis of triglycerides is also known as the phosphatidic acid pathway, and it is mainly associated with the liver and adipose tissue. All membrane-localized enzymes are coloured dark green in the image. First, dihydroxyacetone phosphate (or glycerone phosphate) from glycolysis is used by the cytosolic enzyme glycerol-3-phosphate dehydrogenase [NAD(+)] to synthesize sn-glycerol 3-phosphate. Second, the mitochondrial outer membrane enzyme glycerol-3-phosphate acyltransferase esterifies an acyl-group to the sn-1 position of sn-glycerol 3-phosphate to form 1-acyl-sn-glycerol 3-phosphate (lysophosphatidic acid or LPA). The next three steps are localized to the endoplasmic reticulum membrane. The enzyme 1-acyl-sn-glycerol-3-phosphate acyltransferase converts LPA into phosphatidic acid (1,2-diacyl-sn-glycerol 3-phosphate) by esterifying an acyl-group to the sn-2 position of the glycerol backbone. Next, magnesium-dependent phosphatidate phosphatase catalyzes the conversion of phosphatidic acid into diacylglycerol. Last, the enzyme diacylglycerol O-acyltransferase synthesizes triacylglycerol from diacylglycerol and a fatty acyl-CoA.

## Reactions
1. NADH + Dihydroxyacetone phosphate + Hydrogen Ion => NAD + Glycerol 3-phosphate; catalyst: Glycerol-3-phosphate dehydrogenase [NAD(+)], cytoplasmic (GPD1)
2. Docosanoyl-CoA + Glycerol 3-phosphate => Coenzyme A + LPA(22:0/0:0); catalyst: Dihydroxyacetone phosphate acyltransferase (GNPAT)
3. Transport: LPA(22:0/0:0) [Mitochondrial Outer Membrane] => LPA(22:0/0:0) [Endoplasmic Reticulum Membrane]
4. Palmityl-CoA + LPA(22:0/0:0) => Coenzyme A + PA(22:0/16:0); catalyst: 1-acyl-sn-glycerol-3-phosphate acyltransferase alpha (AGPAT1)
5. Water + PA(22:0/16:0) => DG(22:0/16:0/0:0) + Phosphate; catalyst: Lipin 1 (LPIN1)
6. DG(22:0/16:0/0:0) + Isooctadecanoyl-CoA => Coenzyme A + TG(22:0/16:0/i-18:0); catalyst: Diacylglycerol O-acyltransferase 1 (DGAT1)

## Linked pathways
Glycolysis via Dihydroxyacetone phosphate

## Proteins
Glycerol-3-phosphate dehydrogenase [NAD(+)], cytoplasmic (GPD1, Q5EA88); Dihydroxyacetone phosphate acyltransferase (GNPAT, A4IF87); Lipin 1 (LPIN1, E1BPE8); Diacylglycerol O-acyltransferase 1 (DGAT1, Q8MK44); 1-acyl-sn-glycerol-3-phosphate acyltransferase alpha (AGPAT1, Q95JH2)

## Metabolites
Coenzyme A; DG(22:0/16:0/0:0); Dihydroxyacetone phosphate; Docosanoyl-CoA; Glycerol 3-phosphate; Hydrogen Ion; Isooctadecanoyl-CoA; LPA(22:0/0:0); NAD; NADH; PA(22:0/16:0); Palmityl-CoA; Phosphate; TG(22:0/16:0/i-18:0); Water

## References
PMID 8944226, PMID 16305752, PMID 11860120, PMID 19393038, PMID 11827942, PMID 12077321

Pathway: De Novo Triacylglycerol Biosynthesis TG(22:0/16:0/i-18:0) (SMP0109839, PW110882)